One subsystem of AGORA2 Streptococcus infantarius subsp infantarius ATCC BAA 102, a genome-scale metabolic model of Streptococcus infantarius subsp infantarius ATCC BAA 102, version 2.01: 5 reactions and 4 genes.

reaction | equation | compartment | EC | gene rule | PMID
N-acetylglutamate synthase | Acetyl-CoA + L-glutamate => N-acetyl-L-glutamate(2-) + CoA + H+ | cytosol | 2.3.1.1 | 471872.6.1178_19_1.peg or 471872.6.1178_19_1.peg | -
Acetylornithine deacetylase, reversible | N(2)-acetyl-L-ornithine + H2O <=> Acetate + Ornithine | cytosol | 3.5.1.14, 3.5.1.16 | 471872.6.1180_8.peg | -
ornithine carbamoyltransferase | Carbamoyl phosphate + Ornithine <=> L-citrulline + H+ + phosphate | cytosol | 2.1.3.3 | 471872.6.545_21.peg | -
N-acetyl-g-glutamyl-phosphate reductase | 2-acetamido-5-oxopentanoate + NADP+ + phosphate <=> N-acetyl-L-gamma-glutamyl phosphate(3-) + H+ + NADPH | cytosol | 1.2.1.38 | 471872.6.1179_5.peg | -
L-Glutamate 5-Semialdehyde Dehydratase (Spontaneous) | L-Glutamate 5-semialdehyde => 1-Pyrroline-5-carboxylate + H2O + H+ | cytosol | - | - | -

Subsystem: Urea cycle